# Cardiolipin Biosynthesis CL(i-12:0/16:0/i-18:0/24:0) (SMP0235334)

Organism: Homo sapiens
Category: Metabolite Pathway / Metabolic

## Description
Cardiolipin (CL) is an important component of the inner mitochondrial membrane where it constitutes about 20% of the total lipid composition. It is essential for the optimal function of numerous enzymes that are involved in mitochondrial energy metabolism (Wikipedia). Cardiolipin biosynthesis occurs mainly in the mitochondria, but there also exists an alternative synthesis route for CDP-diacylglycerol that takes place in the endoplasmic reticulum. This second route may supplement this pathway. All membrane-localized enzymes are coloured dark green in the image. First, dihydroxyacetone phosphate (or glycerone phosphate) from glycolysis is used by the cytosolic enzyme glycerol-3-phosphate dehydrogenase [NAD(+)] to synthesize sn-glycerol 3-phosphate. Second, the mitochondrial outer membrane enzyme glycerol-3-phosphate acyltransferase esterifies an acyl-group to the sn-1 position of sn-glycerol 3-phosphate to form 1-acyl-sn-glycerol 3-phosphate (lysophosphatidic acid or LPA). Third, the enzyme 1-acyl-sn-glycerol-3-phosphate acyltransferase converts LPA into phosphatidic acid (PA or 1,2-diacyl-sn-glycerol 3-phosphate) by esterifying an acyl-group to the sn-2 position of the glycerol backbone. PA is then transferred to the inner mitochondrial membrane to continue cardiolipin synthesis. Fourth, magnesium-dependent phosphatidate cytidylyltransferase catalyzes the conversion of PA into CDP-diacylglycerol. Fifth, CDP-diacylglycerol--glycerol-3-phosphate 3-phosphatidyltransferase synthesizes phosphatidylglycerophosphate (PGP). Sixth, phosphatidylglycerophosphatase and protein-tyrosine phosphatase dephosphorylates PGP to form phosphatidylglycerol (PG). Last, cardiolipin synthase catalyzes the synthesis of cardiolipin by transferring a phosphatidyl group from a second CDP-diacylglycerol to PG. It requires a divalent metal cation cofactor.

## Proteins
Glycerol-3-phosphate dehydrogenase [NAD(+)], cytoplasmic (GPD1, P21695); 1-Acyl-sn-glycerol-3-phosphate acyltransferase epsilon (AGPAT5, Q9NUQ2); Phosphatidate cytidylyltransferase 2 (CDS2, O95674); CDP-diacylglycerol--glycerol-3-phosphate 3-phosphatidyltransferase, mitochondrial (PGS1, Q32NB8); Phosphatidylglycerophosphatase and protein-tyrosine phosphatase 1 (PTPMT1, Q8WUK0); Cardiolipin synthase (CRLS1, Q9UJA2); Glycerol-3-phosphate acyltransferase

## Genes in the diagram
GPAM

## Metabolites
Coenzyme A; Cytidine monophosphate; Cytidine triphosphate; Dihydroxyacetone phosphate; Glycerol 3-phosphate; Hydrogen Ion; Isododecanoyl-CoA; LysoPA(i-12:0/0:0); NAD; NADH; PG(16:0/16:0); Phosphate; Pyrophosphate; Water

## Reactions among these elements
1. Dihydroxyacetone phosphate + NADH => Glycerol 3-phosphate + NAD; enzyme: Glycerol-3-phosphate dehydrogenase [NAD(+)], cytoplasmic (GPD1)
2. Isododecanoyl-CoA + Glycerol 3-phosphate => Coenzyme A + LysoPA(i-12:0/0:0); enzyme: Glycerol-3-phosphate acyltransferase (GPAM)

## References
PMID 16678169, PMID 21173190, PMID 22409430, PMID 16460752, PMID 24549054, PMID 7772607, PMID 14702039, PMID 17974005